NP_bin_63_pep (JianfengLiu1/Biohydrogen_GEMs_iMeta): genome-scale metabolic model of an organism or community that the file does not name
File NP_bin_63_pep.xml in the GitHub repository JianfengLiu1/Biohydrogen_GEMs_iMeta.

The model has 553 reactions, 448 metabolites and 241 genes. Metabolites by compartment: cytosol 363, extracellular space 69, periplasm 16.
The model file names no subsystems; reactions are grouped by the subsystem or pathway that their identifiers have in BiGG, VMH, KEGG or MetaCyc, so a group may be only a fragment of its pathway.

Subsystems (reactions, genes):
- Reactions with no subsystem: 75, 4
- Cofactor and Prosthetic Group Biosynthesis: 54, 38
- Transport: 41, 31
- Nucleotide Salvage Pathway: 33, 18
- Alternate Carbon Metabolism: 27, 15
- Purine and Pyrimidine Biosynthesis: 19, 16
- Valine, leucine, and isoleucine metabolism: 17, 14
- Transport, extracellular: 16, 4
- Cell Envelope Biosynthesis: 15, 6
- Tyrosine, Tryptophan, and Phenylalanine Metabolism: 14, 12
- Arginine and proline metabolism: 11, 10
- Threonine and Lysine Metabolism: 11, 8
- Histidine metabolism: 11, 9
- Glycolysis / Gluconeogenesis: 11, 11
- Amino Acid Metabolism: 10, 4
- Transport, Outer Membrane Porin: 9, 1
- Methionine Metabolism: 9, 4
- Transport, Inner Membrane: 9, 3
- Oxidative Phosphorylation: 9, 5
- Inorganic Ion Transport and Metabolism: 9, 6
- Citric Acid Cycle: 8, 9
- Butanoate metabolism: 7, 2
- Metabolite Repair: 6, 1
- Glutamate metabolism: 5, 8
- Pyruvate metabolism: 4, 4
- Aromatic Compound degradation: 4, 1
- Pyrimidine catabolism: 4, 1
- Pyrimidine metabolism: 4, 3
- Sterol Biosynthesis: 4, 2
- Glycine and Serine Metabolism: 4, 3
- Thiamine metabolism: 3, 2
- Phenylalanine, tyrosine and tryptophan biosynthesis: 3, 3
- Pentose phosphate pathway: 3, 2
- Fatty acid activation: 3, 1
- Folate Metabolism: 3, 1
- Cofactor and Prosthetic Group Metabolism: 3, 0
- Vitamins and Cofactor Biosynthesis: 3, 1
- Amino acids and related molecules: 3, 3
- Exchange and demand reactions: 3, 0
- Central Metabolism: 2, 2
- Alanine, aspartate and glutamate metabolism: 2, 0
- Murein Recycling: 2, 1
- Riboflavin metabolism: 2, 2
- Alanine and Aspartate Metabolism: 2, 2
- ROS Detoxification: 2, 2
- Secondary transporters: 2, 2
- Nucleotide Metabolism: 2, 1
- Folate biosynthesis: 2, 0
- NAD Metabolism: 2, 2
- Polyprenyl Metabolism: 2, 1
- Fructose and mannose metabolism: 2, 1
- Channel-type facilitator: 2, 2
- Purine metabolism: 2, 1
- Biomass and maintenance functions: 2, 2
- Pantothenate and CoA biosynthesis: 1, 0
- Membrane Lipid Metabolism: 1, 1
- Propanoate metabolism: 1, 1
- Alternate Carbon, Butanediol Metabolism: 1, 2
- IMP Biosynthesis: 1, 1
- Glycine, serine and threonine metabolism: 1, 0
- Ubiquinone Biosynthesis: 1, 0
- Nicotinate and nicotinamide metabolism: 1, 1
- Oxidoreduction of electron transfer metabolites: 1, 2
- Transport, Outer Membrane: 1, 0
- One carbon pool by folate: 1, 0
- Alternate Carbon and Nitrogen source, D Amino acids Metabolism: 1, 0
- Fatty Acid Degradation: 1, 1
- Methane metabolism: 1, 3
- Iron uptake and metabolism: 1, 0
- Glycerophospholipid metabolism: 1, 1
- Nitrogen metabolism: 1, 0
- Putative Transporters: 1, 0
- Glutathione metabolism: 1, 1
- Hydrogen production: 1, 1
- Cholesterol metabolism: 1, 1
- Energy Metabolism: 1, 1
- Citrate cycle (TCA cycle): 1, 1
- Stickland Reaction: 1, 1
- Carbohydrates and related molecules: 1, 0
- Inositol phosphate metabolism: 1, 1
- ATP-driven transport: 1, 1
- Other: 1, 0
- TCA cycle: 1, 2
- Anaplerotic Reactions: 1, 1
- Nucleotides and nucleic acids: 1, 1
- Translation: 1, 0
- Transport of unknown mechanism: 1, 0
- PEP-dependent transporter: 1, 0
- Aminosugar metabolism: 1, 1
- Amino sugar and nucleotide sugar metabolism: 1, 0

Biomass reaction Biomass reaction: 0.000223 10-Formyltetrahydrofolate + 0.513689 L-Alanine + 0.000223 S-Adenosyl-L-methionine + 0.295792 L-Arginine + 0.241055 L-Asparagine + 0.241055 L-Aspartate + 54.1248 ATP + 0.005205 Calcium + 0.005205 Chloride + 0.000576 Coenzyme A + 0.0001 Co2+ + 0.133508 CTP + 0.000709 Copper + 0.09158 L-Cysteine + 0.026166 DATP + 0.027017 DCTP + 0.027017 DGTP + 0.026166 DTTP + 0.000223 Flavin adenine dinucleotide oxidized + 0.006715 Fe2+ + 0.007808 Iron (Fe3+) + 0.26316 L-Glutamine + 0.26316 L-Glutamate + 0.612638 Glycine + 0.215096 GTP + 48.6015 H2O + 0.094738 L-Histidine + 0.290529 L-Isoleucine + 0.195193 Potassium + 0.450531 L-Leucine + 0.343161 L-Lysine + 0.153686 L-Methionine + 0.008675 Magnesium + 0.000223 5,10-Methylenetetrahydrofolate + 0.000691 Manganese + 0.0001 Menaquinol 8 + 0.001831 Nicotinamide adenine dinucleotide + 0.000447 Nicotinamide adenine dinucleotide phosphate + 0.185265 L-Phenylalanine + 0.221055 L-Proline + 0.000223 Pyridoxal 5'-phosphate + 0.000223 Riboflavin C17H20N4O6 + 0.215792 L-Serine + 0.004338 Sulfate + 0.000223 5,6,7,8-Tetrahydrofolate + 0.000223 Thiamine diphosphate + 0.253687 L-Threonine + 0.056843 L-Tryptophan + 0.137896 L-Tyrosine + 0.1 Undecaprenyl-diphospho-N-acetylmuramoyl-(N-acetylglucosamine)-L-ala-D-glu-meso-2,6-diaminopimeloyl-D-ala-D-ala + 0.144104 UTP + 0.423162 L-Valine + 0.000341 Zinc => 53.95 ADP + 53.95 H+ + 53.9457 Phosphate + 0.773903 Diphosphate